4-amino-2-methyl-5-diphosphomethylpyrimidine biosynthesis II in an organism or community that the file does not name
Subsystem of output (mishakula-group/BioEMMA_article), a genome-scale metabolic model of an organism or community that the file does not name. It holds 10 reactions and 6 genes.

1. Pyridoxine:NADP+ 4-oxidoreductase, EC 1.1.1.65
   NADP + Pyridoxol ⇌ H+ + NADPH + Pyridoxal  (cytosol)
   Genes: GJPNBCKF_04191

2. ATP:pyridoxal 5'-phosphotransferase, EC 2.7.1.35
   ATP + Pyridoxal → H+ + ADP + Pyridoxal phosphate  (cytosol)
   Genes: GJPNBCKF_00354 or GJPNBCKF_01134

3. pyridoxine 5'-phosphate oxidase (anaerboic, EC 1.4.3.5
   NAD + Pyridoxine phosphate ⇌ H+ + NADH + Pyridoxal phosphate  (cytosol)
   Genes: GJPNBCKF_00352

4. Pyridoxamine:oxygen oxidoreductase (deaminating), EC 1.4.3.5
   H2O + O2 + PM → H2O2 + NH3 + Pyridoxal  (cytosol)
   Genes: GJPNBCKF_00352

5. Pyridoxine:oxygen oxidoreductase (deaminating), EC 1.4.3.5
   O2 + Pyridoxol → H2O2 + Pyridoxal  (cytosol)
   Genes: GJPNBCKF_00352 or GJPNBCKF_03332

6. ATP:pyridoxine 5'-phosphotransferase, EC 2.7.1.35
   ATP + Pyridoxol → H+ + ADP + Pyridoxine phosphate  (cytosol)
   Genes: GJPNBCKF_00354 or GJPNBCKF_01134

7. Pyridoxine 5-phosphate:oxygen oxidoreductase (deaminating), EC 1.4.3.5
   O2 + Pyridoxine phosphate → H2O2 + Pyridoxal phosphate  (cytosol)
   Genes: GJPNBCKF_00352

8. ATP:pyridoxal 5'-phosphotransferase, EC 2.7.1.35
   ATP + PM → H+ + ADP + Pyridoxamine phosphate  (cytosol)
   Genes: GJPNBCKF_00354 or GJPNBCKF_01134

9. Pyridoxamine-5'-phosphate:oxygen oxidoreductase (deaminating), EC 1.4.3.5
   H2O + O2 + Pyridoxamine phosphate → H2O2 + NH3 + Pyridoxal phosphate  (cytosol)
   Genes: GJPNBCKF_00352

10. ATP:4-amino-2-methyl-5-phosphomethylpyrimidine phosphotransferase, EC 2.7.4.7
   H+ + ATP + 4-Amino-5-phosphomethyl-2-methylpyrimidine ⇌ ADP + 4-Amino-2-methyl-5-diphosphomethylpyrimidine  (cytosol)
   Genes: GJPNBCKF_02581

Genes: GJPNBCKF_00354, GJPNBCKF_01134, GJPNBCKF_00352, GJPNBCKF_04191, GJPNBCKF_03332, GJPNBCKF_02581